Vitamin B6 metabolism in Bacteroides sp. 3_1_33FAA
Subsystem of AGORA 1.03 Bacteroides sp. 3_1_33FAA, a genome-scale metabolic model of Bacteroides sp. 3_1_33FAA. It holds 14 reactions and 8 genes.

- D-Erythrose 4-phosphate + Water + Nicotinamide adenine dinucleotide <-> 4-Phospho-D-erythronate + 2 proton + Nicotinamide adenine dinucleotide - reduced in the cytosol. Erythrose 4-phosphate dehydrogenase (EC 1.2.1.72), encoded by 457391.3.peg.3723.
- 4-Phospho-D-erythronate + Nicotinamide adenine dinucleotide <-> proton + Nicotinamide adenine dinucleotide - reduced + 2-Oxo-3-hydroxy-4-phosphobutanoate in the cytosol. Erythronate 4-phosphate (4per) dehydrogenase (EC 1.1.1.290), encoded by 457391.3.peg.2036.
- L-glutamate(1-) + 2-Oxo-3-hydroxy-4-phosphobutanoate <-> 2-Oxoglutarate + O-Phospho-4-hydroxy-L-threonine in the cytosol. O-Phospho-4-hydroxy-L-threonine:2-oxoglutarate aminotransferase (EC 2.6.1.52), encoded by 457391.3.peg.2846.
- Water + O-Phospho-4-hydroxy-L-threonine -> 4-Hydroxy-L-threonine + hydrogenphosphate in the cytosol. 4-Hydroxy-L-threonine synthase (EC 4.2.3, 4.2.3.1), encoded by 457391.3.peg.1050.
- 1-deoxy-D-xylulose 5-phosphate + Nicotinamide adenine dinucleotide + O-Phospho-4-hydroxy-L-threonine -> carbon dioxide + 2 Water + proton + Nicotinamide adenine dinucleotide - reduced + Pyridoxine 5-phosphate + hydrogenphosphate in the cytosol. Pyridoxine 5-phosphate synthase, encoded by 457391.3.peg.3554.
- O2 + Pyridoxine 5-phosphate -> Hydrogen peroxide + Pyridoxal 5-phosphate in the cytosol. Pyridoxine 5-Phosphate Oxidase, encoded by 457391.3.peg.184.
- Nicotinamide adenine dinucleotide + Pyridoxine 5-phosphate -> proton + Nicotinamide adenine dinucleotide - reduced + Pyridoxal 5-phosphate in the cytosol. pyridoxine 5-phosphate oxidase (anaerboic, encoded by 457391.3.peg.184.
- Nicotinamide adenine dinucleotide + O-Phospho-4-hydroxy-L-threonine <-> 2-Amino-3-oxo-4-phosphonooxybutyrate + proton + Nicotinamide adenine dinucleotide - reduced in the cytosol. NAD-dependent threonine 4-phosphate dehydrogenase, encoded by 457391.3.peg.469.
- 2-Amino-3-oxo-4-phosphonooxybutyrate + proton -> 3-Amino-2-oxopropyl phosphate + carbon dioxide in the cytosol. 4-hydroxythreonine-4-phosphate dehydrogenase, no gene assigned.
- 3-Amino-2-oxopropyl phosphate + 1-deoxy-D-xylulose 5-phosphate -> 2 Water + proton + Pyridoxine 5-phosphate + hydrogenphosphate in the cytosol. pyridoxine 5-phosphate synthase, encoded by 457391.3.peg.3554.
- ATP + Pyridoxamine -> ADP + proton + Pyridoxamine 5-phosphate in the cytosol. Pyridoxamine Kinase (EC 2.7.1.35), encoded by 457391.3.peg.2182.
- Water + O2 + Pyridoxamine 5-phosphate -> Hydrogen peroxide + Ammonium + Pyridoxal 5-phosphate in the cytosol. Pyridoxamine 5-Phosphate Oxidase, encoded by 457391.3.peg.184.
- ATP + Pyridoxal -> ADP + proton + Pyridoxal 5-phosphate in the cytosol. Pyridoxal Kinase (EC 2.7.1.35), encoded by 457391.3.peg.2182.
- ATP + Pyridoxine -> ADP + proton + Pyridoxine 5-phosphate in the cytosol. Pyridoxine Kinase (EC 2.7.1.35), encoded by 457391.3.peg.2182.

Genes: 457391.3.peg.1050, 457391.3.peg.3723, 457391.3.peg.2846, 457391.3.peg.184, 457391.3.peg.3554, 457391.3.peg.2036, 457391.3.peg.469, 457391.3.peg.2182